One subsystem of GCA_000828055.2 (dienerlab/2026_strain_course), a genome-scale metabolic model of an organism or community that the file does not name: 3 reactions and 5 genes.

reaction | equation | compartment | EC | gene rule | PMID
ATP:riboflavin 5'-phosphotransferase | Riboflavin + ATP => H+ + ADP + FMN | cytosol | 2.7.1.26 | CP010523_2_4361 | -
FMNH2:NAD+ oxidoreductase | 2 H+ + NADH + FMN => NAD + FMNH2 | cytosol | 1.5.1.39 | CP010523_2_3342 or CP010523_2_3408 or CP010523_2_3492 or CP010523_2_4886 | -
FMNH2:NADP+ oxidoreductase | 2 H+ + NADPH + FMN => NADP + FMNH2 | cytosol | 1.5.1.39 | CP010523_2_3408 or CP010523_2_3492 or CP010523_2_4886 | -

Genes: CP010523_2_4361, CP010523_2_3342, CP010523_2_3408, CP010523_2_3492, CP010523_2_4886

Subsystem: 5,6-dimethylbenzimidazole biosynthesis I (aerobic)